Selenocompound metabolism - Moraxella sp. K23
KEGG pathway morx00450
Organism: Moraxella sp. K23 (Prokaryotes > Bacteria > other Gammaproteobacteria > Moraxella)
Genes are placed on KEGG's reference pathway by orthology. The organism may not use every step.
Only part of this genome's gene assignments is listed here.
Class: Metabolism > Metabolism of other amino acids

Reactions:
Selenate => Adenylyl selenate. ATP + Selenate <=> Diphosphate + Adenylyl selenate (R04929, EC 2.7.7.4). Catalysed by sulfate adenylyltransferase: sat (MOXK23_08900).
Selenohomocysteine => L-Selenomethionine. Selenohomocysteine + 5-Methyltetrahydropteroyltri-L-glutamate <=> L-Selenomethionine + Tetrahydropteroyltri-L-glutamate (R09365, EC 2.1.1.13). Catalysed by 5-methyltetrahydrofolate--homocysteine methyltransferase: metH (MOXK23_02270).
L-Selenomethionine => Selenomethionyl-tRNA(Met). ATP + L-Selenomethionine + tRNA(Met) <=> AMP + Diphosphate + Selenomethionyl-tRNA(Met) (R04773, EC 6.1.1.10). Catalysed by methionyl-tRNA synthetase: metG (MOXK23_13020).
Selenite => Hydrogen selenide. Hydrogen selenide + 3 NADP+ + 3 H2O <=> Selenite + 3 NADPH + 5 H+ (R03596, EC 1.8.1.9). Catalysed by thioredoxin reductase (NADPH): trxB (MOXK23_15460).
Methylselenic acid => Methaneselenol. 2 NADPH + 2 H+ + Methylselenic acid <=> 2 NADP+ + 2 H2O + Methaneselenol (R09372, EC 1.8.1.9). Catalysed by thioredoxin reductase (NADPH): trxB.
